Butanoate metabolism in Psychrobacter arcticus 273-4
Subsystem of KBase model GCF_000012305.1, a genome-scale metabolic model of Psychrobacter arcticus 273-4. It holds 3 reactions and 5 genes.
The model file names no subsystems; reactions are grouped by the subsystem or pathway that their identifiers have in BiGG, VMH, KEGG or MetaCyc, so a group may be only a fragment of its pathway.

1. Butanoyl-CoA:acetate CoA-transferase, EC 2.8.3.8
   Acetate + Butyryl-CoA ⇌ Acetyl-CoA + Butyrate  (cytosol)
   Genes: PSYC_RS07405
   KEGG R01179

2. rxn02527, EC 1.1.1.-
   NADH + H+ + Butanal ⇌ NAD + n-Butanol  (cytosol)
   Genes: PSYC_RS07010
   KEGG R03544

3. Acetoacetate:CoA ligase (AMP-forming), EC 6.2.1.16
   ATP + CoA + Acetoacetate → PPi + AMP + H+ + Acetoacetyl-CoA  (cytosol)
   Genes: PSYC_RS01595 and PSYC_RS09655 and PSYC_RS09660
   KEGG R01357